One subsystem of AGORA2 Salmonella enterica subsp enterica serovar Newport str CVM 21538, a genome-scale metabolic model of Salmonella enterica subsp enterica serovar Newport str CVM 21538, version 2.01: 23 reactions and 40 genes.

reaction | equation | compartment | EC | gene rule | PMID
aconitase (half-reaction A, Citrate hydro-lyase) | Citrate <=> cis-Aconitate + H2O | cytosol | 4.2.1.3 | SEEN538_RS19420 or (SEEN538_RS10955 and (WP_000099475.1 or SEEN538_RS10955)) | -
aconitase (half-reaction B, Isocitrate hydro-lyase) | cis-Aconitate + H2O <=> Isocitrate | cytosol | 4.2.1.3 | SEEN538_RS19420 or ((WP_000099475.1 or SEEN538_RS10955) and SEEN538_RS10955) | -
isocitrate dehydrogenase NAD irreversible | Isocitrate + NAD+ => 2-Oxoglutarate + CO2 + NADH | cytosol | - | - | -
2-oxoglutarate dehydrogenase | 2-Oxoglutarate + H+ + Thiamine diphosphate => 3-Carboxy-1-hydroxypropyl-ThPP + CO2 | cytosol | 1.2.4.2 | 796731.3.2072_13.peg or 796731.3.4884_11.peg or 796731.3.4885_12.peg | -
3-Carboxy-1-hydroxypropyl-ThPP:lipoamide | 3-Carboxy-1-hydroxypropyl-ThPP + lipoamide <=> S-Succinyldihydrolipoamide + Thiamine diphosphate | cytosol | 1.2.4.2 | 796731.3.2072_13.peg or 796731.3.4884_11.peg or 796731.3.4885_12.peg | -
Isocitrate Dehydrogenase (NADP) | Isocitrate + NADP+ => 2-Oxoglutarate + CO2 + NADPH | cytosol | 1.1.1.42 | 796731.3.2722_7.peg | -
Isocitrate lyase | Isocitrate => glyoxylate + Succinate | cytosol | 4.1.3.1 | 796731.3.1966_41.peg | -
succinate dehydrogenase | FAD + Succinate => FADH2 + Fumarate | cytosol | - | - | -
fumarate reductase | Fumarate + Menaquinol 8 => Menaquinone 8 + Succinate | cytosol | 1.3.99.1 | 796731.3.1782_22.peg or 796731.3.1784_24.peg or 796731.3.1785_26.peg | -
succinate dehydrogenase (irreversible) (menaquinone8) | Menaquinone 8 + Succinate => Fumarate + Menaquinol 8 | cytosol | - | 796731.3.4880_29.peg or 796731.3.4881_33.peg | -
fumarate reductase | 2-Demethylmenaquinol 8 + Fumarate => 2-Demethylmenaquinone 8 + Succinate | cytosol | 1.3.99.1 | 796731.3.1782_22.peg or 796731.3.1784_24.peg or 796731.3.1785_26.peg | -
succinate dehydrogenase (irreversible) | Ubiquinone-8 + Succinate => Fumarate + Ubiquinol-8 | cytosol | 1.3.5.2 | 796731.3.4880_29.peg or 796731.3.4881_33.peg | -
fumarate reductase | Fumarate + Ubiquinol-8 => Ubiquinone-8 + Succinate | cytosol | 1.3.99.1 | - | -
succinyl-CoA synthetase (ADP-forming) | ATP + CoA + Succinate <=> ADP + phosphate + Succinyl-CoA | cytosol | 6.2.1.5 | 796731.3.4886_21.peg or 796731.3.4887_20.peg | -
succinyl-CoA:enzyme N6-(dihydrolipoyl)lysine S-succinyltransferase, irreversible | dihydrolipoamide + Succinyl-CoA => S-Succinyldihydrolipoamide + CoA | cytosol | - | 796731.3.2072_13.peg or 796731.3.4884_11.peg or 796731.3.4885_12.peg | -
Fumarase | Fumarate + H2O <=> L-malate | cytosol | 4.2.1.2 | 796731.3.1596.peg or 796731.3.1799_36.peg or 796731.3.1839_35.peg or 796731.3.3004_34.peg or 796731.3.3005_36.peg | -
Malate Dehydrogenase | L-malate + NAD+ <=> H+ + NADH + Oxaloacetate | cytosol | 1.1.1.299, 1.1.1.37 | 796731.3.3859_38.peg or 796731.3.4144_38.peg | -
ITP oxaloacetate carboxy lyase adding ITP phosphoenolpyruvate forming, irreversible | ITP(3-) + Oxaloacetate => CO2 + IDP(3-) + Phosphoenolpyruvate | cytosol | - | SEEN538_RS24965 | -
Oxaloacetate synthase, reversible | Citrate + CoA + H+ <=> Acetyl-CoA + H2O + Oxaloacetate | cytosol | 2.3.3.1, 2.3.3.3, 4.1.3.7 | 796731.3.4879.peg | -
phosphoenolpyruvate carboxykinase | ATP + Oxaloacetate => ADP + CO2 + Phosphoenolpyruvate | cytosol | 4.1.1.49 | SEEN538_RS01525 | -
malic enzyme (NAD) | L-malate + NAD+ => CO2 + NADH + Pyruvate | cytosol | 1.1.1.38 | WP_000450509.1 or SEEN538_RS11750 | -
Citrate Lyase | Citrate => Acetate + Oxaloacetate | cytosol | 4.1.3.6 | (SEEN538_RS19975 or SEEN538_RS16950) or (SEEN538_RS19970 or SEEN538_RS16955) or (SEEN538_RS16945 or SEEN538_RS19980) | -
succinate dehyrdogenase | FADH2 + Ubiquinone-8 <=> FAD + Ubiquinol-8 | cytosol | 1.3.99.1 | ((SEEN538_RS21545 or SEEN538_RS16370 or WP_000775561.1) and (SEEN538_RS21550 or SEEN538_RS16365)) or SEEN538_RS16380 or SEEN538_RS16375 | -

Genes: 796731.3.2072_13.peg, 796731.3.4884_11.peg, 796731.3.4885_12.peg, SEEN538_RS19420, SEEN538_RS10955, WP_000099475.1, SEEN538_RS19975, SEEN538_RS16950, SEEN538_RS19970, SEEN538_RS16955, SEEN538_RS16945, SEEN538_RS19980, 796731.3.1782_22.peg, 796731.3.1784_24.peg, 796731.3.1785_26.peg, 796731.3.1596.peg, 796731.3.1799_36.peg, 796731.3.1839_35.peg, 796731.3.3004_34.peg, 796731.3.3005_36.peg, 796731.3.2722_7.peg, 796731.3.1966_41.peg, 796731.3.3859_38.peg, 796731.3.4144_38.peg, WP_000450509.1, SEEN538_RS11750, SEEN538_RS24965, 796731.3.4879.peg, SEEN538_RS01525, SEEN538_RS21545, SEEN538_RS16370, WP_000775561.1, SEEN538_RS21550, SEEN538_RS16365, SEEN538_RS16380, SEEN538_RS16375, 796731.3.4880_29.peg, 796731.3.4881_33.peg, 796731.3.4886_21.peg, 796731.3.4887_20.peg

Subsystem: Citric acid cycle